A KEGG organism pathway
Organism: Bacillus velezensis FZB42 (Prokaryotes > Bacteria > Bacilli > Bacillus)
Genes are placed on KEGG's reference pathway by orthology. The organism may not use every step.

Genes:
* eno (RBAM_031260): phosphopyruvate hydratase [K01689; EC 4.2.1.11]
* pnp (RBAM_016530): polyribonucleotide nucleotidyltransferase [K00962; EC 2.7.7.8]
* rnr (RBAM_030900): ribonuclease R [K12573; EC 3.1.13.1]
* cshA (RBAM_004920): ATP-dependent RNA helicase CshA [K05592; EC 5.6.2.7]
* RBAM_036220: DEAD/DEAH box helicase [K05592; EC 5.6.2.7]
* recQ (RBAM_018970): DNA helicase RecQ [K03654; EC 5.6.2.4]
* RBAM_021170: ATP-dependent DNA helicase RecQ [K03654; EC 5.6.2.4]
* rho (RBAM_034240): transcription termination factor Rho [K03628]
* rny (RBAM_016800): ribonuclease Y [K18682; EC 3.1.-.-]
* RBAM_014270: ribonuclease J [K12574; EC 3.1.-.-]
* RBAM_016620: ribonuclease J [K12574; EC 3.1.-.-]
* RBAM_026240: ATP-dependent 6-phosphofructokinase [K00850; EC 2.7.1.11]
* dnaK (RBAM_023770): molecular chaperone DnaK [K04043]
* groL (RBAM_006480): chaperonin GroEL [K04077; EC 5.6.1.7]
* hfq (RBAM_017140): RNA chaperone Hfq [K03666]

Name of this pathway: RNA degradation - Bacillus velezensis FZB42
KEGG pathway bay03018
Class: Genetic Information Processing > Folding, sorting and degradation

The correct processing, quality control and turnover of cellular RNA molecules are critical to many aspects in the expression of genetic information. In eukaryotes, two major pathways of mRNA decay exist and both pathways are initiated by poly(A) shortening of the mRNA. In the 5' to 3' pathway, this is followed by decapping which then permits the 5' to 3' exonucleolytic degradation of transcripts. In the 3' to 5' pathway, the exosome, a large multisubunit complex, plays a key role. The exosome exists in archaeal cells, too. In bacteria, endoribonuclease E, a key enzyme involved in RNA decay and processing, organizes a protein complex called degradosome. RNase E or R interacts with the phosphate-dependent exoribonuclease polynucleotide phosphorylase, DEAD-box helicases, and additional factors in the RNA-degrading complex.
